# Folate transport and metabolism - Campylobacter jejuni subsp. jejuni MTVDSCj20
KEGG pathway cjv04981
Organism: Campylobacter jejuni subsp. jejuni MTVDSCj20 (Prokaryotes > Bacteria > Campylobacterota > Campylobacter)
The steps and any description are KEGG's general ones. This genome's genes are matched to them by orthology.
Class: Organismal Systems > Digestive system

Genes
- MTVDSCj20_1213: 5,10-methenyltetrahydrofolate synthetase [K01934; EC 6.3.3.2]
- glyA (MTVDSCj20_0372): serine hydroxymethyltransferase [K00600; EC 2.1.2.1]
